Transport, periplasmatic in Escherichia coli O104 H4 str C227 11 (part 2 of 6)
Subsystem of AGORA2 Escherichia coli O104 H4 str C227 11, a genome-scale metabolic model of Escherichia coli O104 H4 str C227 11, version 2.01. It holds 1156 reactions.

- L-alanyl-L-glutamine [periplasm] + ATP [cytosol] + H2O [cytosol] => ADP [cytosol] + L-alanyl-L-glutamine [cytosol] + H+ [cytosol] + phosphate [cytosol]. L-alanyl-L-glutamine transport via ABC system, periplasmatic, no gene assigned.
- L-alanyl-L-glutamate [extracellular space] <=> L-alanyl-L-glutamate [periplasm]. L-alanyl-L-glutamate diffusion extracellular to periplasm, no gene assigned.
- L-alanyl-L-glutamate [periplasm] + ATP [cytosol] + H2O [cytosol] => ADP [cytosol] + L-alanyl-L-glutamate [cytosol] + H+ [cytosol] + phosphate [cytosol]. L-alanyl-L-glutamate transport via ABC system, periplasmatic, no gene assigned.
- L-alanylglycine [extracellular space] <=> L-alanylglycine [periplasm]. L-alanylglycine diffusion extracellular to periplasm, no gene assigned.
- L-alanylglycine [periplasm] + ATP [cytosol] + H2O [cytosol] => ADP [cytosol] + L-alanylglycine [cytosol] + H+ [cytosol] + phosphate [cytosol]. L-alanylglycine transport via ABC system, periplasmatic, no gene assigned.
- L-alanyl-L-histidine [extracellular space] <=> L-alanyl-L-histidine [periplasm]. L-alanyl-L-histidine diffusion extracellular to periplasm, no gene assigned.
- L-alanyl-L-histidine [periplasm] + ATP [cytosol] + H2O [cytosol] => ADP [cytosol] + L-alanyl-L-histidine [cytosol] + H+ [cytosol] + phosphate [cytosol]. L-alanyl-L-histidine transport via ABC system, periplasmatic, no gene assigned.
- L-alanyl-L-leucine [extracellular space] <=> L-alanyl-L-leucine [periplasm]. L-alanyl-L-leucine diffusion extracellular to periplasm, no gene assigned.
- L-alanyl-L-leucine [periplasm] + ATP [cytosol] + H2O [cytosol] => ADP [cytosol] + L-alanyl-L-leucine [cytosol] + H+ [cytosol] + phosphate [cytosol]. L-alanyl-L-leucine transport via ABC system, periplasmatic, no gene assigned.
- L-alanyl-L-threonine [extracellular space] <=> L-alanyl-L-threonine [periplasm]. L-alanyl-L-threonine diffusion extracellular to periplasm, no gene assigned.
- L-alanyl-L-threonine [periplasm] + ATP [cytosol] + H2O [cytosol] => ADP [cytosol] + L-alanyl-L-threonine [cytosol] + H+ [cytosol] + phosphate [cytosol]. L-alanyl-L-threonine transport via ABC system, periplasmatic, no gene assigned.
- D-alanine [extracellular space] <=> D-alanine [periplasm]. D-alanine diffusion extracellular to periplasm, no gene assigned.
- D-alanine [periplasm] + H+ [periplasm] <=> D-alanine [cytosol] + H+ [cytosol]. D-Alanine Transport via Proton Symport, periplasmatic, no gene assigned.
- L-alanine [extracellular space] <=> L-alanine [periplasm]. L-alanine diffusion extracellular to periplasm, no gene assigned.
- L-alanine [periplasm] <=> L-alanine [cytosol]. Transport of Alanine via Pat4, periplasmatic, no gene assigned.
- L-alanine [periplasm] + H+ [periplasm] => L-alanine [cytosol] + H+ [cytosol]. L-alanine transport in via proton symport, periplasmatic, no gene assigned.
- Allantoin [extracellular space] <=> Allantoin [periplasm]. Allantoin diffusion extracellular to periplasm, no gene assigned.
- Allantoin [periplasm] + H+ [periplasm] <=> Allantoin [cytosol] + H+ [cytosol]. Allatoin transport in via proton symport, periplasmatic, no gene assigned.
- 4-Hydroxyalprazolam Glucuronide [extracellular space] <=> 4-Hydroxyalprazolam Glucuronide [periplasm]. 4-Hydroxyalprazolam Glucuronide diffusion extracellular to periplasm, no gene assigned.
- 4-Hydroxyalprazolam Glucuronide [periplasm] + H+ [periplasm] => 4-Hydroxyalprazolam Glucuronide [cytosol] + H+ [cytosol]. Glucuronate transport in via proton symport 4-Hydroxyalprazolam Glucuronide, periplasmatic, no gene assigned.
- 4-Hydroxyalprazolam [cytosol] => 4-Hydroxyalprazolam [periplasm]. beta-glucuronidase reaction product export 4-Hydroxyalprazolam, periplasmatic, no gene assigned.
- 4-Hydroxyalprazolam [extracellular space] <=> 4-Hydroxyalprazolam [periplasm]. 4-Hydroxyalprazolam diffusion extracellular to periplasm, no gene assigned.
- Alpha-Hydroxyalprazolam Glucuronide [extracellular space] <=> Alpha-Hydroxyalprazolam Glucuronide [periplasm]. Alpha-Hydroxyalprazolam Glucuronide diffusion extracellular to periplasm, no gene assigned.
- Alpha-Hydroxyalprazolam Glucuronide [periplasm] + H+ [periplasm] => Alpha-Hydroxyalprazolam Glucuronide [cytosol] + H+ [cytosol]. Glucuronate transport in via proton symport Alpha-Hydroxyalprazolam Glucuronide, periplasmatic, no gene assigned.
- Alpha-Hydroxyalprazolam [cytosol] => Alpha-Hydroxyalprazolam [periplasm]. beta-glucuronidase reaction product export Alpha-Hydroxyalprazolam, periplasmatic, no gene assigned.
- Alpha-Hydroxyalprazolam [extracellular space] <=> Alpha-Hydroxyalprazolam [periplasm]. Alpha-Hydroxyalprazolam diffusion extracellular to periplasm, no gene assigned.
- Desmethylalfentanil Glucuronide (AM14 Glucuronide) [extracellular space] <=> Desmethylalfentanil Glucuronide (AM14 Glucuronide) [periplasm]. Desmethylalfentanil Glucuronide (AM14 Glucuronide) diffusion extracellular to periplasm, no gene assigned.
- Desmethylalfentanil Glucuronide (AM14 Glucuronide) [periplasm] + H+ [periplasm] => Desmethylalfentanil Glucuronide (AM14 Glucuronide) [cytosol] + H+ [cytosol]. Glucuronate transport in via proton symport Desmethylalfentanil Glucuronide (AM14 Glucuronide), periplasmatic, no gene assigned.
- Desmethylalfentanil (AM14) [cytosol] => Desmethylalfentanil (AM14) [periplasm]. beta-glucuronidase reaction product export Desmethylalfentanil (AM14), periplasmatic, no gene assigned.
- Desmethylalfentanil (AM14) [extracellular space] <=> Desmethylalfentanil (AM14) [periplasm]. Desmethylalfentanil (AM14) diffusion extracellular to periplasm, no gene assigned.
- AM1c (cyclosporine) [cytosol] => AM1c (cyclosporine) [periplasm]. beta-glucuronidase reaction product export AM1c (cyclosporine), periplasmatic, no gene assigned.
- AM1c (cyclosporine) [extracellular space] <=> AM1c (cyclosporine) [periplasm]. AM1c (cyclosporine) diffusion extracellular to periplasm, no gene assigned.
- AM1c-glucuronide (cyclosporine) [extracellular space] <=> AM1c-glucuronide (cyclosporine) [periplasm]. AM1c-glucuronide (cyclosporine) diffusion extracellular to periplasm, no gene assigned.
- AM1c-glucuronide (cyclosporine) [periplasm] + H+ [periplasm] => AM1c-glucuronide (cyclosporine) [cytosol] + H+ [cytosol]. Glucuronate transport in via proton symport AM1c-glucuronide (cyclosporine), periplasmatic, no gene assigned.
- N-(4-Hydroxyphenyl)Propanamide Glucuronide (AM5 Glucuronide) [extracellular space] <=> N-(4-Hydroxyphenyl)Propanamide Glucuronide (AM5 Glucuronide) [periplasm]. N-(4-Hydroxyphenyl)Propanamide Glucuronide (AM5 Glucuronide) diffusion extracellular to periplasm, no gene assigned.
- N-(4-Hydroxyphenyl)Propanamide Glucuronide (AM5 Glucuronide) [periplasm] + H+ [periplasm] => N-(4-Hydroxyphenyl)Propanamide Glucuronide (AM5 Glucuronide) [cytosol] + H+ [cytosol]. Glucuronate transport in via proton symport N-(4-Hydroxyphenyl)Propanamide Glucuronide (AM5 Glucuronide), periplasmatic, no gene assigned.
- N-(4-Hydroxyphenyl)Propanamide (AM5) [cytosol] => N-(4-Hydroxyphenyl)Propanamide (AM5) [periplasm]. beta-glucuronidase reaction product export N-(4-Hydroxyphenyl)Propanamide (AM5), periplasmatic, no gene assigned.
- N-(4-Hydroxyphenyl)Propanamide (AM5) [extracellular space] <=> N-(4-Hydroxyphenyl)Propanamide (AM5) [periplasm]. N-(4-Hydroxyphenyl)Propanamide (AM5) diffusion extracellular to periplasm, no gene assigned.
- Desmethylnoralfentanil Glucuronide (AM6 Glucuronide) [extracellular space] <=> Desmethylnoralfentanil Glucuronide (AM6 Glucuronide) [periplasm]. Desmethylnoralfentanil Glucuronide (AM6 Glucuronide) diffusion extracellular to periplasm, no gene assigned.
- Desmethylnoralfentanil Glucuronide (AM6 Glucuronide) [periplasm] + H+ [periplasm] => Desmethylnoralfentanil Glucuronide (AM6 Glucuronide) [cytosol] + H+ [cytosol]. Glucuronate transport in via proton symport Desmethylnoralfentanil Glucuronide (AM6 Glucuronide), periplasmatic, no gene assigned.
- Desmethylnoralfentanil (AM6) [cytosol] => Desmethylnoralfentanil (AM6) [periplasm]. beta-glucuronidase reaction product export Desmethylnoralfentanil (AM6), periplasmatic, no gene assigned.
- Desmethylnoralfentanil (AM6) [extracellular space] <=> Desmethylnoralfentanil (AM6) [periplasm]. Desmethylnoralfentanil (AM6) diffusion extracellular to periplasm, no gene assigned.
- Carboxylamiodarone Glucuronide (M19) [extracellular space] <=> Carboxylamiodarone Glucuronide (M19) [periplasm]. Carboxylamiodarone Glucuronide (M19) diffusion extracellular to periplasm, no gene assigned.
- Carboxylamiodarone Glucuronide (M19) [periplasm] + H+ [periplasm] => Carboxylamiodarone Glucuronide (M19) [cytosol] + H+ [cytosol]. Glucuronate transport in via proton symport Carboxylamiodarone Glucuronide (M19), periplasmatic, no gene assigned.
- Carboxylamiodarone (M12) [cytosol] => Carboxylamiodarone (M12) [periplasm]. beta-glucuronidase reaction product export Carboxylamiodarone (M12), periplasmatic, no gene assigned.
- Carboxylamiodarone (M12) [extracellular space] <=> Carboxylamiodarone (M12) [periplasm]. Carboxylamiodarone (M12) diffusion extracellular to periplasm, no gene assigned.
- Amiodarone Glucuronide (M16) [extracellular space] <=> Amiodarone Glucuronide (M16) [periplasm]. Amiodarone Glucuronide (M16) diffusion extracellular to periplasm, no gene assigned.
- Amiodarone Glucuronide (M16) [periplasm] + H+ [periplasm] => Amiodarone Glucuronide (M16) [cytosol] + H+ [cytosol]. Glucuronate transport in via proton symport Amiodarone Glucuronide (M16), periplasmatic, no gene assigned.
- Amiodarone [cytosol] => Amiodarone [periplasm]. beta-glucuronidase reaction product export Amiodarone, periplasmatic, no gene assigned.
- Amiodarone [extracellular space] <=> Amiodarone [periplasm]. Amiodarone diffusion extracellular to periplasm, no gene assigned.
- Amantadine M6 Glucuronide [extracellular space] <=> Amantadine M6 Glucuronide [periplasm]. Amantadine M6 Glucuronide diffusion extracellular to periplasm, no gene assigned.
- Amantadine M6 Glucuronide [periplasm] + H+ [periplasm] => Amantadine M6 Glucuronide [cytosol] + H+ [cytosol]. Glucuronate transport in via proton symport Amantadine M6 Glucuronide, periplasmatic, no gene assigned.
- Oxidation Product Of M3 M6 [cytosol] => Oxidation Product Of M3 M6 [periplasm]. beta-glucuronidase reaction product export Oxidation Product Of M3 M6, periplasmatic, no gene assigned.
- Oxidation Product Of M3 M6 [extracellular space] <=> Oxidation Product Of M3 M6 [periplasm]. Oxidation Product Of M3 M6 diffusion extracellular to periplasm, no gene assigned.
- 4-Aminobenzoylglycine Glucuronide [extracellular space] <=> 4-Aminobenzoylglycine Glucuronide [periplasm]. 4-Aminobenzoylglycine Glucuronide diffusion extracellular to periplasm, no gene assigned.
- 4-Aminobenzoylglycine Glucuronide [periplasm] + H+ [periplasm] => 4-Aminobenzoylglycine Glucuronide [cytosol] + H+ [cytosol]. Glucuronate transport in via proton symport 4-Aminobenzoylglycine Glucuronide, periplasmatic, no gene assigned.
- 4-Aminobenzoylglycine [cytosol] => 4-Aminobenzoylglycine [periplasm]. beta-glucuronidase reaction product export 4-Aminobenzoylglycine, periplasmatic, no gene assigned.
- 4-Aminobenzoylglycine [extracellular space] <=> 4-Aminobenzoylglycine [periplasm]. 4-Aminobenzoylglycine diffusion extracellular to periplasm, no gene assigned.
- 7-Amino Nitrozepam [extracellular space] <=> 7-Amino Nitrozepam [periplasm]. 7-Amino Nitrozepam diffusion extracellular to periplasm, no gene assigned.
- L-arabinose [extracellular space] <=> L-arabinose [periplasm]. L-arabinose diffusion extracellular to periplasm, no gene assigned.
- L-arabinose [periplasm] + ATP [cytosol] + H2O [cytosol] => ADP [cytosol] + L-arabinose [cytosol] + H+ [cytosol] + phosphate [cytosol]. L-arabinose transport via ABC system, periplasmatic (EC 3.6.3.17), no gene assigned.
- L-arabinose [periplasm] + H+ [periplasm] <=> L-arabinose [cytosol] + H+ [cytosol]. L-arabinose transport via proton symport, periplasmatic, no gene assigned.
- Arbutin [extracellular space] <=> Arbutin [periplasm]. Arbutin diffusion extracellular to periplasm, no gene assigned.
- Arbutin [periplasm] + Phosphoenolpyruvate [cytosol] => Arbutin 6-phosphate [cytosol] + Pyruvate [cytosol]. arbutin transport via PEP:Pyr PTS, periplasmatic, no gene assigned.
- L-arginine [extracellular space] <=> L-arginine [periplasm]. L-arginine diffusion extracellular to periplasm, no gene assigned.
- L-arginine [periplasm] + Ornithine [cytosol] <=> L-arginine [cytosol] + Ornithine [periplasm]. Y+Lat2 Utilized Transport, periplasmatic, no gene assigned.
- ATP [cytosol] + H2O [cytosol] + Ornithine [periplasm] => ADP [cytosol] + H+ [cytosol] + Ornithine [cytosol] + phosphate [cytosol]. ornithine transport via ABC system, periplasmatic (EC 3.6.3.21), no gene assigned.
- Ornithine [cytosol] + Putrescine [periplasm] <=> Ornithine [periplasm] + Putrescine [cytosol]. putrescine/ornithine antiporter, periplasmatic, no gene assigned.
- Ornithine [extracellular space] <=> Ornithine [periplasm]. Ornithine diffusion extracellular to periplasm, no gene assigned.
- Putrescine [cytosol] => Putrescine [periplasm]. putrescine excretion (cytosol to extracellular), periplasmatic, no gene assigned.
- ATP [cytosol] + H2O [cytosol] + Putrescine [periplasm] => ADP [cytosol] + H+ [cytosol] + phosphate [cytosol] + Putrescine [cytosol]. Putrescine-ABC transport, periplasmatic (EC 3.6.3.31), no gene assigned.
- H+ [periplasm] + Putrescine [periplasm] => H+ [cytosol] + Putrescine [cytosol]. putrescine transport in via proton symport, periplasmatic, no gene assigned.
- Putrescine [extracellular space] <=> Putrescine [periplasm]. Putrescine diffusion extracellular to periplasm, no gene assigned.
- L-asparagine [extracellular space] <=> L-asparagine [periplasm]. L-asparagine diffusion extracellular to periplasm, no gene assigned.
- L-asparagine [periplasm] + H+ [periplasm] <=> L-asparagine [cytosol] + H+ [cytosol]. L-asparagine reversible transport via proton symport, periplasmatic, no gene assigned.
- arsenite [extracellular space] <=> arsenite [periplasm]. arsenite diffusion extracellular to periplasm, no gene assigned.
- arsenite [periplasm] <=> arsenite [cytosol]. arsenite transport via diffusion, periplasmatic, no gene assigned.
- arsenate [extracellular space] <=> arsenate [periplasm]. arsenate diffusion extracellular to periplasm, no gene assigned.
- arsenate [periplasm] <=> arsenate [cytosol]. Arsenate transport via permease, periplasmatic, no gene assigned.
- L-aspartate [extracellular space] <=> L-aspartate [periplasm]. L-aspartate diffusion extracellular to periplasm, no gene assigned.
- L-aspartate [periplasm] + ATP [cytosol] + H2O [cytosol] => ADP [cytosol] + L-aspartate [cytosol] + H+ [cytosol] + phosphate [cytosol]. L-aspartate transport via ABC system, periplasmatic (EC 3.6.3.21), no gene assigned.
- L-aspartate [periplasm] + 2 H+ [periplasm] => L-aspartate [cytosol] + 2 H+ [cytosol]. Aspartate transport via proton symport (2 H) irreversible, periplasmatic, no gene assigned.
- L-aspartate [periplasm] + 3 H+ [periplasm] => L-aspartate [cytosol] + 3 H+ [cytosol]. L-asparate transport via proton symport (3 H), periplasmatic, no gene assigned.
- atorvastatin-acid [cytosol] => atorvastatin-acid [periplasm]. beta-glucuronidase reaction product export atorvastatin-acid, periplasmatic, no gene assigned.
- atorvastatin-acid [extracellular space] <=> atorvastatin-acid [periplasm]. atorvastatin-acid diffusion extracellular to periplasm, no gene assigned.
- atorvastatin-acyl-glucuronide / G2 [extracellular space] <=> atorvastatin-acyl-glucuronide / G2 [periplasm]. atorvastatin-acyl-glucuronide / G2 diffusion extracellular to periplasm, no gene assigned.
- atorvastatin-acyl-glucuronide / G2 [periplasm] + H+ [periplasm] => atorvastatin-acyl-glucuronide / G2 [cytosol] + H+ [cytosol]. Glucuronate transport in via proton symport atorvastatin-acyl-glucuronide / G2, periplasmatic, no gene assigned.
- atorvastatin-ether-glucuronide -G1 [extracellular space] <=> atorvastatin-ether-glucuronide -G1 [periplasm]. atorvastatin-ether-glucuronide -G1 diffusion extracellular to periplasm, no gene assigned.
- atorvastatin-ether-glucuronide -G1 [periplasm] + H+ [periplasm] => atorvastatin-ether-glucuronide -G1 [cytosol] + H+ [cytosol]. Glucuronate transport in via proton symport atorvastatin-ether-glucuronide -G1, periplasmatic, no gene assigned.
- atorvastatin-lactone-ether-glucuronide / G3 [extracellular space] <=> atorvastatin-lactone-ether-glucuronide / G3 [periplasm]. atorvastatin-lactone-ether-glucuronide / G3 diffusion extracellular to periplasm, no gene assigned.
- atorvastatin-lactone-ether-glucuronide / G3 [periplasm] + H+ [periplasm] => atorvastatin-lactone-ether-glucuronide / G3 [cytosol] + H+ [cytosol]. Glucuronate transport in via proton symport atorvastatin-lactone-ether-glucuronide / G3, periplasmatic, no gene assigned.
- atorvastatin-lactone [cytosol] => atorvastatin-lactone [periplasm]. beta-glucuronidase reaction product export atorvastatin-lactone, periplasmatic, no gene assigned.
- atorvastatin-lactone [extracellular space] <=> atorvastatin-lactone [periplasm]. atorvastatin-lactone diffusion extracellular to periplasm, no gene assigned.
- Bis-(P-Hydroxy-Phenyl)-Pyridyl-2-Methane Glucuronide [extracellular space] <=> Bis-(P-Hydroxy-Phenyl)-Pyridyl-2-Methane Glucuronide [periplasm]. Bis-(P-Hydroxy-Phenyl)-Pyridyl-2-Methane Glucuronide diffusion extracellular to periplasm, no gene assigned.
- Bis-(P-Hydroxy-Phenyl)-Pyridyl-2-Methane Glucuronide [periplasm] + H+ [periplasm] => Bis-(P-Hydroxy-Phenyl)-Pyridyl-2-Methane Glucuronide [cytosol] + H+ [cytosol]. Glucuronate transport in via proton symport Bis-(P-Hydroxy-Phenyl)-Pyridyl-2-Methane Glucuronide, periplasmatic, no gene assigned.
- (Bis-(P-Hydroxyphenyl)-Pyridyl-2-Methane [cytosol] => (Bis-(P-Hydroxyphenyl)-Pyridyl-2-Methane [periplasm]. beta-glucuronidase reaction product export (Bis-(P-Hydroxyphenyl)-Pyridyl-2-Methane, periplasmatic, no gene assigned.
- (Bis-(P-Hydroxyphenyl)-Pyridyl-2-Methane [extracellular space] <=> (Bis-(P-Hydroxyphenyl)-Pyridyl-2-Methane [periplasm]. (Bis-(P-Hydroxyphenyl)-Pyridyl-2-Methane diffusion extracellular to periplasm, no gene assigned.
- BILR 355 [cytosol] => BILR 355 [periplasm]. beta-glucuronidase reaction product export BILR 355, periplasmatic, no gene assigned.
- BILR 355 [extracellular space] <=> BILR 355 [periplasm]. BILR 355 diffusion extracellular to periplasm, no gene assigned.
- BILR M10 [extracellular space] <=> BILR M10 [periplasm]. BILR M10 diffusion extracellular to periplasm, no gene assigned.
- BILR M10 [periplasm] + H+ [periplasm] => BILR M10 [cytosol] + H+ [cytosol]. Glucuronate transport in via proton symport BILR M10, periplasmatic, no gene assigned.
- BILR M12 [extracellular space] <=> BILR M12 [periplasm]. BILR M12 diffusion extracellular to periplasm, no gene assigned.
- BILR M12 [periplasm] + H+ [periplasm] => BILR M12 [cytosol] + H+ [cytosol]. Glucuronate transport in via proton symport BILR M12, periplasmatic, no gene assigned.
- BILR M14 [cytosol] => BILR M14 [periplasm]. beta-glucuronidase reaction product export BILR M14, periplasmatic, no gene assigned.
- BILR M14 [extracellular space] <=> BILR M14 [periplasm]. BILR M14 diffusion extracellular to periplasm, no gene assigned.
- BILR M15 [extracellular space] <=> BILR M15 [periplasm]. BILR M15 diffusion extracellular to periplasm, no gene assigned.
- BILR M15 [periplasm] + H+ [periplasm] => BILR M15 [cytosol] + H+ [cytosol]. Glucuronate transport in via proton symport BILR M15, periplasmatic, no gene assigned.
- BILR M16 [extracellular space] <=> BILR M16 [periplasm]. BILR M16 diffusion extracellular to periplasm, no gene assigned.
- BILR M16 [periplasm] + H+ [periplasm] => BILR M16 [cytosol] + H+ [cytosol]. Glucuronate transport in via proton symport BILR M16, periplasmatic, no gene assigned.
- BILR M7 [cytosol] => BILR M7 [periplasm]. beta-glucuronidase reaction product export BILR M7, periplasmatic, no gene assigned.
- BILR M7 [extracellular space] <=> BILR M7 [periplasm]. BILR M7 diffusion extracellular to periplasm, no gene assigned.
- Bosentan Glucuronide [extracellular space] <=> Bosentan Glucuronide [periplasm]. Bosentan Glucuronide diffusion extracellular to periplasm, no gene assigned.
- Bosentan Glucuronide [periplasm] + H+ [periplasm] => Bosentan Glucuronide [cytosol] + H+ [cytosol]. Glucuronate transport in via proton symport Bosentan Glucuronide, periplasmatic, no gene assigned.
- Bosentan [cytosol] => Bosentan [periplasm]. beta-glucuronidase reaction product export Bosentan, periplasmatic, no gene assigned.
- Bosentan [extracellular space] <=> Bosentan [periplasm]. Bosentan diffusion extracellular to periplasm, no gene assigned.
- Biotin [extracellular space] <=> Biotin [periplasm]. Biotin diffusion extracellular to periplasm, no gene assigned.
- Biotin [periplasm] <=> Biotin [cytosol]. Biotin uptake via permease (reversible), periplasmatic, no gene assigned.
- butanesulfonate [extracellular space] <=> butanesulfonate [periplasm]. butanesulfonate diffusion extracellular to periplasm, no gene assigned.
- ATP [cytosol] + butanesulfonate [periplasm] + H2O [cytosol] => ADP [cytosol] + butanesulfonate [cytosol] + H+ [cytosol] + phosphate [cytosol]. butanesulfonate transport via ABC system, periplasmatic, no gene assigned.
- Benzamide [periplasm] + H+ [periplasm] <=> Benzamide [cytosol] + H+ [cytosol]. Benzamide transport via proton symport, periplasm, no gene assigned.
- Benzoic Acid Glucuronide [extracellular space] <=> Benzoic Acid Glucuronide [periplasm]. Benzoic Acid Glucuronide diffusion extracellular to periplasm, no gene assigned.
- Benzoic Acid Glucuronide [periplasm] + H+ [periplasm] => Benzoic Acid Glucuronide [cytosol] + H+ [cytosol]. Glucuronate transport in via proton symport Benzoic Acid Glucuronide, periplasmatic, no gene assigned.
- benzoate [cytosol] => benzoate [periplasm]. beta-glucuronidase reaction product export Benzoate, periplasmatic, no gene assigned.
- benzoate [extracellular space] <=> benzoate [periplasm]. benzoate diffusion extracellular to periplasm, no gene assigned.
- chenodeoxycholate [extracellular space] <=> chenodeoxycholate [periplasm]. chenodeoxycholate diffusion extracellular to periplasm, no gene assigned.
- chenodeoxycholate [periplasm] + H+ [periplasm] <=> chenodeoxycholate [cytosol] + H+ [cytosol]. Bile acid transport, chenodeoxycholate, periplasmatic, no gene assigned.
- calcium(2+) [extracellular space] <=> calcium(2+) [periplasm]. calcium(2+) diffusion extracellular to periplasm (EC 3.6.3.8), no gene assigned.
- calcium(2+) [periplasm] + H+ [cytosol] => calcium(2+) [cytosol] + H+ [periplasm]. Calcium transport via proton antiport, irreversible, periplasmatic, no gene assigned.
- S-carboxy ibuprofen glucuronide [extracellular space] <=> S-carboxy ibuprofen glucuronide [periplasm]. S-carboxy ibuprofen glucuronide diffusion extracellular to periplasm, no gene assigned.
- S-carboxy ibuprofen glucuronide [periplasm] + H+ [periplasm] => S-carboxy ibuprofen glucuronide [cytosol] + H+ [cytosol]. Glucuronate transport in via proton symport (in),S-carboxy ibuprofen glucuronide, periplasmatic, no gene assigned.
- S-carboxy ibuprofen [cytosol] => S-carboxy ibuprofen [periplasm]. beta-glucuronidase reaction product export,S-carboxy ibuprofen, periplasmatic, no gene assigned.
- S-carboxy ibuprofen [extracellular space] <=> S-carboxy ibuprofen [periplasm]. S-carboxy ibuprofen diffusion extracellular to periplasm, no gene assigned.
- Cob(I)alamin [extracellular space] <=> Cob(I)alamin [periplasm]. Cob(I)alamin diffusion extracellular to periplasm, no gene assigned.
- ATP [cytosol] + Cob(I)alamin [periplasm] + H2O [cytosol] => ADP [cytosol] + Cob(I)alamin [cytosol] + H+ [cytosol] + phosphate [cytosol]. Cob(1)alamin transport via ABC system, periplasmatic (EC 3.6.3.33), no gene assigned.
- Cob(I)alamin [cytosol] => Cob(I)alamin [periplasm]. Cobalamin secretion, periplasmatic, no gene assigned.
- Cob(II)alamin [extracellular space] <=> Cob(II)alamin [periplasm]. Cob(II)alamin diffusion extracellular to periplasm, no gene assigned.
- ATP [cytosol] + Cob(II)alamin [periplasm] + H2O [cytosol] => ADP [cytosol] + Cob(II)alamin [cytosol] + H+ [cytosol] + phosphate [cytosol]. Cob(II)alamin transport via ABC system, periplasmatic, no gene assigned.
- Carbamazepine Glucuronide [extracellular space] <=> Carbamazepine Glucuronide [periplasm]. Carbamazepine Glucuronide diffusion extracellular to periplasm, no gene assigned.
- Carbamazepine Glucuronide [periplasm] + H+ [periplasm] => Carbamazepine Glucuronide [cytosol] + H+ [cytosol]. Glucuronate transport in via proton symport Carbamazepine Glucuronide, periplasmatic, no gene assigned.
- Carbamazepine [cytosol] => Carbamazepine [periplasm]. beta-glucuronidase reaction product export Carbamazepine, periplasmatic, no gene assigned.
- Carbamazepine [extracellular space] <=> Carbamazepine [periplasm]. Carbamazepine diffusion extracellular to periplasm, no gene assigned.
- ATP [cytosol] + Cadmium [cytosol] + H2O [cytosol] => ADP [cytosol] + Cadmium [periplasm] + H+ [cytosol] + phosphate [cytosol]. cadmium transport out via ABC system, periplasmatic, no gene assigned.
- Cadmium [extracellular space] <=> Cadmium [periplasm]. Cadmium diffusion extracellular to periplasm, no gene assigned.
- CD6168 Glucuronide [extracellular space] <=> CD6168 Glucuronide [periplasm]. CD6168 Glucuronide diffusion extracellular to periplasm, no gene assigned.
- CD6168 Glucuronide [periplasm] + H+ [periplasm] => CD6168 Glucuronide [cytosol] + H+ [cytosol]. Glucuronate transport in via proton symport CD6168 Glucuronide, periplasmatic, no gene assigned.
- CD6168 [cytosol] => CD6168 [periplasm]. beta-glucuronidase reaction product export CD6168, periplasmatic, no gene assigned.
- CD6168 [extracellular space] <=> CD6168 [periplasm]. CD6168 diffusion extracellular to periplasm, no gene assigned.
- cellobiose [extracellular space] <=> cellobiose [periplasm]. cellobiose diffusion extracellular to periplasm, no gene assigned.
- cellobiose [periplasm] + Phosphoenolpyruvate [cytosol] => 6-Phospho-beta-D-glucosyl-(1,4)-D-glucose [cytosol] + Pyruvate [cytosol]. cellobiose transport via PEPPyr PTS, periplasmatic, no gene assigned.
- L-cysteinylglycine [extracellular space] <=> L-cysteinylglycine [periplasm]. L-cysteinylglycine diffusion extracellular to periplasm, no gene assigned.
- ATP [cytosol] + L-cysteinylglycine [periplasm] + H2O [cytosol] => ADP [cytosol] + L-cysteinylglycine [cytosol] + H+ [cytosol] + phosphate [cytosol]. L-cysteinylglycine transport via ABC system, periplasmatic, no gene assigned.
- Chloramphenicol 3-Glucuronide [extracellular space] <=> Chloramphenicol 3-Glucuronide [periplasm]. Chloramphenicol 3-Glucuronide diffusion extracellular to periplasm, no gene assigned.
- Chloramphenicol 3-Glucuronide [periplasm] + H+ [periplasm] => Chloramphenicol 3-Glucuronide [cytosol] + H+ [cytosol]. Glucuronate transport in via proton symport Chloramphenicol 3-Glucuronide, periplasmatic, no gene assigned.
- Chloramphenicol [cytosol] => Chloramphenicol [periplasm]. beta-glucuronidase reaction product export Chloramphenicol, periplasmatic, no gene assigned.
- Chloramphenicol [extracellular space] <=> Chloramphenicol [periplasm]. Chloramphenicol diffusion extracellular to periplasm, no gene assigned.
- Cholate [extracellular space] <=> Cholate [periplasm]. Cholate diffusion extracellular to periplasm, no gene assigned.
- Cholate [periplasm] + H+ [periplasm] <=> Cholate [cytosol] + H+ [cytosol]. Bile acid transport, cholate, periplasmatic, no gene assigned.
- Choline [extracellular space] <=> Choline [periplasm]. Choline diffusion extracellular to periplasm, no gene assigned.
- Choline [periplasm] + H+ [periplasm] <=> Choline [cytosol] + H+ [cytosol]. choline transport via proton symport, reversible, periplasmatic, no gene assigned.
- Citrate [extracellular space] <=> Citrate [periplasm]. Citrate diffusion extracellular to periplasm, no gene assigned.
- Citrate [periplasm] + Succinate [cytosol] <=> Citrate [cytosol] + Succinate [periplasm]. Citrate transport via succinate antiport, periplasmatic, no gene assigned.
- 2 H+ [periplasm] + Succinate [periplasm] => 2 H+ [cytosol] + Succinate [cytosol]. succinate transport via proton symport (2 H), periplasmatic, no gene assigned.
- Succinate [cytosol] <=> Succinate [periplasm]. Succinate transport via diffusion, periplasmatic, no gene assigned.
- 3 H+ [periplasm] + Succinate [periplasm] => 3 H+ [cytosol] + Succinate [cytosol]. Succintate transport via proton symport (3 H), periplasmatic, no gene assigned.
- Succinate [extracellular space] <=> Succinate [periplasm]. Succinate diffusion extracellular to periplasm, no gene assigned.
- ATP [cytosol] + 2 Citrate [periplasm] + Fe3+ [periplasm] + H2O [cytosol] => ADP [cytosol] + 2 Citrate [cytosol] + Fe3+ [cytosol] + H+ [cytosol] + phosphate [cytosol]. iron (III) dicitrate transport via ABC system, periplasmatic, no gene assigned.
- Carboxycelecoxib Glucuronide [extracellular space] <=> Carboxycelecoxib Glucuronide [periplasm]. Carboxycelecoxib Glucuronide diffusion extracellular to periplasm, no gene assigned.
- Carboxycelecoxib Glucuronide [periplasm] + H+ [periplasm] => Carboxycelecoxib Glucuronide [cytosol] + H+ [cytosol]. Glucuronate transport in via proton symport Carboxycelecoxib Glucuronide, periplasmatic, no gene assigned.
- Carboxycelecoxib [cytosol] => Carboxycelecoxib [periplasm]. beta-glucuronidase reaction product export Carboxycelecoxib, periplasmatic, no gene assigned.
- Carboxycelecoxib [extracellular space] <=> Carboxycelecoxib [periplasm]. Carboxycelecoxib diffusion extracellular to periplasm, no gene assigned.
- Celecoxib Glucuronide [extracellular space] <=> Celecoxib Glucuronide [periplasm]. Celecoxib Glucuronide diffusion extracellular to periplasm, no gene assigned.
- Celecoxib Glucuronide [periplasm] + H+ [periplasm] => Celecoxib Glucuronide [cytosol] + H+ [cytosol]. Glucuronate transport in via proton symport Celecoxib Glucuronide, periplasmatic, no gene assigned.
- Celecoxib [cytosol] => Celecoxib [periplasm]. beta-glucuronidase reaction product export Celecoxib, periplasmatic, no gene assigned.
- Celecoxib [extracellular space] <=> Celecoxib [periplasm]. Celecoxib diffusion extracellular to periplasm, no gene assigned.
- Clopidogrel Carboxylic Acid [cytosol] => Clopidogrel Carboxylic Acid [periplasm]. beta-glucuronidase reaction product export Clopidogrel Carboxylic Acid, periplasmatic, no gene assigned.
- Clopidogrel Carboxylic Acid [extracellular space] <=> Clopidogrel Carboxylic Acid [periplasm]. Clopidogrel Carboxylic Acid diffusion extracellular to periplasm, no gene assigned.
- Clopidogrel Acyl-Beta-D-Glucuronide [extracellular space] <=> Clopidogrel Acyl-Beta-D-Glucuronide [periplasm]. Clopidogrel Acyl-Beta-D-Glucuronide diffusion extracellular to periplasm, no gene assigned.
- Clopidogrel Acyl-Beta-D-Glucuronide [periplasm] + H+ [periplasm] => Clopidogrel Acyl-Beta-D-Glucuronide [cytosol] + H+ [cytosol]. Glucuronate transport in via proton symport Clopidogrel Acyl-Beta-D-Glucuronide, periplasmatic, no gene assigned.
- Chloride [extracellular space] <=> Chloride [periplasm]. Chloride diffusion extracellular to periplasm, no gene assigned.
- Chloride [periplasm] <=> Chloride [cytosol]. Major Facilitator(MFS) TCDB:2.A.1.14.6, periplasmatic, no gene assigned.
- CO2 [extracellular space] <=> CO2 [periplasm]. carbon dioxide diffusion extracellular to periplasm, no gene assigned.
- CO2 [periplasm] <=> CO2 [cytosol]. CO2 Transporter via Diffusion, periplasmatic, no gene assigned.
- Co2+ [extracellular space] <=> Co2+ [periplasm]. Co2+ diffusion extracellular to periplasm, no gene assigned.
- Co2+ [cytosol] <=> Co2+ [periplasm]. cobalt transport in/out via permease (no H+), periplasmatic, no gene assigned.
- L-Carnitine [extracellular space] <=> L-Carnitine [periplasm]. L-Carnitine diffusion extracellular to periplasm, no gene assigned.
- L-Carnitine [periplasm] + gamma-butyrobetaine [cytosol] <=> L-Carnitine [cytosol] + gamma-butyrobetaine [periplasm]. Carnitine/butyrobetaine antiporter, periplasmatic, no gene assigned.
- gamma-butyrobetaine [extracellular space] <=> gamma-butyrobetaine [periplasm]. gamma-butyrobetaine diffusion extracellular to periplasm, no gene assigned.
- cerivastatin-M1 [cytosol] => cerivastatin-M1 [periplasm]. beta-glucuronidase reaction product export cerivastatin-M1, periplasmatic, no gene assigned.
- cerivastatin-M1 [extracellular space] <=> cerivastatin-M1 [periplasm]. cerivastatin-M1 diffusion extracellular to periplasm, no gene assigned.
- cerivastatin-M23 [cytosol] => cerivastatin-M23 [periplasm]. beta-glucuronidase reaction product export cerivastatin-M23, periplasmatic, no gene assigned.
- cerivastatin-M23 [extracellular space] <=> cerivastatin-M23 [periplasm]. cerivastatin-M23 diffusion extracellular to periplasm, no gene assigned.
- cytosine [extracellular space] <=> cytosine [periplasm]. cytosine diffusion extracellular to periplasm, no gene assigned.
- cytosine [periplasm] + H+ [periplasm] => cytosine [cytosol] + H+ [cytosol]. cytosine transport in via proton symport, periplasmatic, no gene assigned.
- crotonobetaine [extracellular space] <=> crotonobetaine [periplasm]. crotonobetaine diffusion extracellular to periplasm, no gene assigned.
- crotonobetaine [cytosol] => crotonobetaine [periplasm]. Crotonobetaine transport, periplasmatic, no gene assigned.
- Cu2+ [extracellular space] <=> Cu2+ [periplasm]. Cu2+ diffusion extracellular to periplasm, no gene assigned.
- ATP [cytosol] + Cu2+ [periplasm] + H2O [cytosol] => ADP [cytosol] + Cu2+ [cytosol] + H+ [cytosol] + phosphate [cytosol]. Copper transport via ABC system, periplasmatic, no gene assigned.
- ATP [cytosol] + Cu2+ [cytosol] + H2O [cytosol] => ADP [cytosol] + Cu2+ [periplasm] + H+ [cytosol] + phosphate [cytosol]. Copper export via ATPase, periplasmatic, no gene assigned.
- cerivastatin-M1-glucuronide [extracellular space] <=> cerivastatin-M1-glucuronide [periplasm]. cerivastatin-M1-glucuronide diffusion extracellular to periplasm, no gene assigned.